One subsystem of Path2Models BMID000000140666, a genome-scale metabolic model of Kribbella flavida (strain DSM 17836 / JCM 10339 / NBRC 14399): 4 reactions and 10 genes.
The model assigns no subsystems; reactions are grouped by the KEGG pathway of their KEGG reaction, so a group may be only a fragment of its pathway. Arrows are two-way because the pipeline did not curate directions.

1. (R)-3-Hydroxybutanoate:NAD+ oxidoreductase, EC 1.1.1.30
   (R)-3-hydroxybutanoate + NAD(+) ⇌ H(+) + NADH(2-) + acetoacetate  (intracellular)
   Genes: Kfla_5322 or MetaCyc_GI0F_5367_MONOMER

2. (S)-3-hydroxy-3-methylglutaryl-CoA acetoacetate-lyase (acetyl-CoA-forming), EC 4.1.3.4
   acetoacetate + acetyl-CoA(4-) ⇌ (3S)-3-hydroxy-3-methylglutaryl-CoA(5-)  (intracellular)
   Genes: Kfla_0141 or MetaCyc_GI0F_144_MONOMER

3. succinyl-CoA:acetoacetate CoA-transferase, EC 2.8.3.5
   acetoacetate + succinyl-CoA(5-) ⇌ acetoacetyl-CoA(4-) + succinate(2-)  (intracellular)
   Genes: Kfla_0436 or Kfla_0437

4. Acetyl-CoA:acetyl-CoA C-acetyltransferase, EC 2.3.1.16, 2.3.1.9
   CoA + acetoacetyl-CoA(4-) ⇌ 2 acetyl-CoA(4-)  (intracellular)
   Genes: Kfla_2220 or Kfla_3396 or Kfla_3679 or Kfla_4986

Subsystem: Synthesis and degradation of ketone bodies